Glycerophospholipid metabolism in an organism or community that the file does not name
Subsystem of EhellemSwiss (maureencarey/paradigm), a genome-scale metabolic model of an organism or community that the file does not name. It holds 22 reactions and 10 genes.
The model file names no subsystems; reactions are grouped by the subsystem or pathway that their identifiers have in BiGG, VMH, KEGG or MetaCyc, so a group may be only a fragment of its pathway.

1. 1-octadecanoyl-sn-glycerol 3-phosphate O-acyltransferase (n-C18:0) (AGPAT180), EC 2.3.1.51
   1-octadecanoyl-sn-glycerol 3-phosphate + Octadecanoyl-ACP (n-C18:0ACP) → Acyl carrier protein + 1,2-dioctadecanoyl-sn-glycerol 3-phosphate  (cytosol)
   Genes: KMI_100230-t26_1-p1

2. CDP-diacylglycerol synthetase (18:1(9Z)/16:0) (CDPDAGS1819Z160)
   CTP + 3 H+ + 1-(9Z)-octadecenoyl,2-hexadecanoyl-sn-glycerol 3-phosphate → CDP-1-(11Z)-octadecenoyl,2-hexadecanoyl-sn-glycerol + Diphosphate  (cytosol)
   Genes: KMI_051290-t26_1-p1

3. CDP-diacylglycerol: myo-inositol 3-phosphatidyltransferase (18:1(9Z)/16:0) (CDIPT1819Z160)
   CDP-1-(11Z)-octadecenoyl,2-hexadecanoyl-sn-glycerol + Myo-Inositol → CMP + 2 H+ + 1-Phosphatidyl-D-myo-inositol (1-(9Z)-octadecenoyl,2-hexadecanoyl, 18:1(9Z)/16:0)  (cytosol)
   Genes: KMI_010810-t26_1-p1

4. Lysophospholipase (18:0) (LPLPS1AGPE180)
   1-Acyl-sn-glycero-3-phosphoethanolamine (n-C18:0) + H2O → Sn-Glycero-3-phosphoethanolamine + H+ + Octadecanoate (n-C18:0)  (cytosol)
   Genes: KMI_050040-t26_1-p1

5. Lysophospholipase (18:1(9Z)) (LPLPS1AGPE1819Z)
   1-Acyl-sn-glycero-3-phosphoethanolamine (18:1(9Z)) + H2O → Sn-Glycero-3-phosphoethanolamine + H+ + Octadecenoate (18:1(9Z))  (cytosol)
   Genes: KMI_050040-t26_1-p1

6. Phosphoethanolamine cytidyltransferase (PETHCT), EC 2.7.7.14
   CTP + Ethanolamine phosphate + H+ → CDPethanolamine + Diphosphate  (cytosol)
   Genes: KMI_110700-t26_1-p1

7. CDP-ethanolamine: diacylglycerol ethanolamine phosphotransferase (18:0/18:1(9Z)) (ETHAPT1801819Z)
   1,2-Diacyl-sn-glycerol (1-octadecanoyl,2-(9Z)-octadecenoyl, 18:0/18:1(9Z)) + CDPethanolamine → CMP + H+ + Phosphatidylethanolamine (18:0/18:1(9Z))  (cytosol)
   Genes: KMI_110440-t26_1-p1

8. CDP-ethanolamine: diacylglycerol ethanolamine phosphotransferase (18:1(11Z)/18:1(9Z)) (ETHAPT18111Z1819Z)
   1,2-Diacyl-sn-glycerol (1-(11Z)-octadecenoyl,2-(9Z)-octadecenoyl, 18:1(11Z)/18:1(9Z)) + CDPethanolamine → CMP + H+ + Phosphatidylethanolamine (18:1(11Z)/18:1(9Z))  (cytosol)
   Genes: KMI_110440-t26_1-p1

9. CDP-ethanolamine: diacylglycerol ethanolamine phosphotransferase (18:1(9Z)/18:1(9Z)) (ETHAPT1819Z1819Z)
   1,2-Diacyl-sn-glycerol (1,2-di-(9Z)-octadecenoyl, 18:1(9Z)/18:1(9Z)) + CDPethanolamine → CMP + H+ + Phosphatidylethanolamine (18:1(9Z)/18:1(9Z))  (cytosol)
   Genes: KMI_110440-t26_1-p1

10. 1-hexadec-7-enoyl-sn-glycerol 3-phosphate O-acyltransferase (n-C16:1) (AGPAT161), EC 2.3.1.51
   1-hexadec-9-enoyl-sn-glycerol 3-phosphate + Cis-hexadec-9-enoyl-[acyl-carrier protein] (n-C16:1) → Acyl carrier protein + 1,2-dihexadec-9-enoyl-sn-glycerol 3-phosphate  (cytosol)
   Genes: KMI_100230-t26_1-p1

11. Choline phosphate cytididyltransferase (CHLPCTD), EC 2.7.7.15
   Choline phosphate + CTP + H+ → CDPcholine + Diphosphate  (cytosol)
   Genes: KMI_101540-t26_1-p1

12. CDP-diacylglycerol synthetase (18:1(11Z)/16:0) (CDPDAGS18111Z160)
   CTP + 3 H+ + 1-(11Z)-octadecenoyl,2-hexadecanoyl-sn-glycerol 3-phosphate → CDP-1-(9Z)-octadecenoyl,2-hexadecanoyl-sn-glycerol + Diphosphate  (cytosol)
   Genes: KMI_051290-t26_1-p1

13. CDP-diacylglycerol: myo-inositol 3-phosphatidyltransferase (18:1(11Z)/16:0) (CDIPT18111Z160)
   CDP-1-(9Z)-octadecenoyl,2-hexadecanoyl-sn-glycerol + Myo-Inositol → CMP + 2 H+ + 1-Phosphatidyl-D-myo-inositol (1-(11Z)-octadecenoyl,2-hexadecanoyl, 18:1(11Z)/16:0)  (cytosol)
   Genes: KMI_010810-t26_1-p1

14. Lysophospholipase (18:1(11Z)) (LPLPS1AGPE18111Z)
   1-Acyl-sn-glycero-3-phosphoethanolamine (18:1(11Z)) + H2O → Sn-Glycero-3-phosphoethanolamine + H+ + Octadecenoate (n-C18:1)  (cytosol)
   Genes: KMI_050040-t26_1-p1

15. Lysophospholipase (18:2(9Z,12Z)) (LPLPS1AGPE1829Z12Z)
   1-Acyl-sn-glycero-3-phosphoethanolamine (18:2(9Z,12Z)) + H2O → Sn-Glycero-3-phosphoethanolamine + H+ + Linoleic acid (all cis C18:2) n-6  (cytosol)
   Genes: KMI_050040-t26_1-p1

16. 1-tetradecanoyl-sn-glycerol 3-phosphate O-acyltransferase (n-C12:0) (AGPAT120), EC 2.3.1.51
   1-dodecanoyl-sn-glycerol 3-phosphate + Dodecanoyl-ACP (n-C12:0ACP) → Acyl carrier protein + 1,2-didodecanoyl-sn-glycerol 3-phosphate  (cytosol)
   Genes: KMI_100230-t26_1-p1

17. 1-hexadecanoyl-sn-glycerol 3-phosphate O-acyltransferase (n-C16:0) (AGPAT160), EC 2.3.1.51
   1-hexadecanoyl-sn-glycerol 3-phosphate + Palmitoyl-ACP (n-C16:0ACP) → Acyl carrier protein + 1,2-dihexadecanoyl-sn-glycerol 3-phosphate  (cytosol)
   Genes: KMI_100230-t26_1-p1

18. Phosphatidate phosphatase (n-C16:0) (PAPA160), EC 3.1.3.4
   H2O + 1,2-dihexadecanoyl-sn-glycerol 3-phosphate → 1,2-Diacyl-sn-glycerol (dihexadecanoyl, n-C16:0) + Phosphate  (cytosol)

19. 1-octadec-7-enoyl-sn-glycerol 3-phosphate O-acyltransferase (n-C18:1) (AGPAT181), EC 2.3.1.51
   1-octadec-11-enoyl-sn-glycerol 3-phosphate + Cis-octadec-11-enoyl-[acyl-carrier protein] (n-C18:1) → Acyl carrier protein + 1,2-dioctadec-11-enoyl-sn-glycerol 3-phosphate  (cytosol)
   Genes: KMI_100230-t26_1-p1

20. Glycerophosphodiester phosphodiesterase (Glycerophosphocholine) (GPDDA1), EC 3.1.4.46, 3.1.4.2
   Sn-Glycero-3-phosphocholine + H2O → Choline + Glycerol 3-phosphate + H+  (cytosol)
   Genes: KMI_011220-t26_1-p1

21. Glycerol 3 phosphate dehydrogenase  menaquinone 7 (G3PD4)
   Glycerol 3-phosphate + Menaquinone 7 → Dihydroxyacetone phosphate + Menaquinol 7  (cytosol)
   Genes: KMI_100790-t26_1-p1

22. Glycerol 3 phosphate dehydrogenase  NAD (G3PD1ir), EC 1.1.1.94, 1.1.1.8
   Dihydroxyacetone phosphate + H+ + Nicotinamide adenine dinucleotide - reduced → Glycerol 3-phosphate + Nicotinamide adenine dinucleotide  (cytosol)
   Genes: KMI_050220-t26_1-p1

Genes: KMI_100230-t26_1-p1, KMI_010810-t26_1-p1, KMI_051290-t26_1-p1, KMI_110440-t26_1-p1, KMI_050040-t26_1-p1, KMI_100790-t26_1-p1, KMI_110700-t26_1-p1, KMI_101540-t26_1-p1, KMI_050220-t26_1-p1, KMI_011220-t26_1-p1